coenzyme M biosynthesis II in an organism or community that the file does not name
Subsystem of filtered-Reactions.tbl (DriesClose/Validation-PaRMMoSaHN), a genome-scale metabolic model of an organism or community that the file does not name. It holds 7 reactions and 2 genes.

reaction | equation | compartment | EC | gene rule | PMID
rxn00260_c0: L-Aspartate:2-oxoglutarate aminotransferase | 2-Oxoglutarate + L-Aspartate ⇌ L-Glutamate + Oxaloacetate | cytosol | 2.6.1.1 | OCPOBL_02380 or OCPOBL_04985 | -
rxn00493_c0: L-Phenylalanine:2-oxoglutarate aminotransferase | 2-Oxoglutarate + L-Phenylalanine ⇌ L-Glutamate + Phenylpyruvate | cytosol | 2.6.1.1, 2.6.1.57, 2.6.1.27 | OCPOBL_02380 or OCPOBL_04985 | -
rxn00527_c0: L-Tyrosine:2-oxoglutarate aminotransferase | 2-Oxoglutarate + L-Tyrosine ⇌ L-Glutamate + p-hydroxyphenylpyruvate | cytosol | 2.6.1.1 | OCPOBL_02380 or OCPOBL_04985 | -
rxn00647_c0: L-Cysteine:2-oxoglutarate aminotransferase | 2-Oxoglutarate + L-Cysteine ⇌ L-Glutamate + Mercaptopyruvate | cytosol | 2.6.1.1 | OCPOBL_02380 or OCPOBL_04985 | -
rxn01757_c0: L-Cysteate:2-oxoglutarate aminotransferase | 2-Oxoglutarate + L-Cysteate ⇌ L-Glutamate + 3-Sulfopyruvate | cytosol | 2.6.1.1 | OCPOBL_02380 or OCPOBL_04985 | -
rxn01906_c0: 3-Sulfino-L-alanine:2-oxoglutarate aminotransferase | 2-Oxoglutarate + 3-Sulfinoalanine ⇌ L-Glutamate + 3-Sulfinopyruvate | cytosol | 2.6.1.1 | OCPOBL_02380 or OCPOBL_04985 | -
rxn15507_c0: L-erythro-4-Hydroxyglutamate:2-oxoglutarate aminotransferase | 2-Oxoglutarate + (2S,4R)-2-amino-4-hydroxypentanedioate ⇌ L-Glutamate + (2R)-2-hydroxy-4-oxopentanedioate | cytosol | 2.6.1.1 | OCPOBL_02380 or OCPOBL_04985 | -

Genes: OCPOBL_02380, OCPOBL_04985